Biosynthesis of amino acids - Polystyrenella longa
KEGG pathway plon01230
Organism: Polystyrenella longa (Prokaryotes > Bacteria > Planctomycetota > Polystyrenella)
Genes are placed on KEGG's reference pathway by orthology. The organism may not use every step.
Only part of this genome's gene assignments is listed here.
Class: Pathway map

[Valine/isoleucine biosynthesis, pyruvate => valine / 2-oxobutanoate => isoleucine (module M00019, complete in this genome)]
Step 1: Pyruvate => (S)-2-Acetolactate. (S)-2-Acetolactate + CO2 <=> 2 Pyruvate (R00226, EC 2.2.1.6). Catalysed by acetolactate synthase I/II/III large subunit: ilvB (Pla110_08690); acetolactate synthase I/III small subunit: ilvH (Pla110_38980).
Step 2: (S)-2-Acetolactate <=> 3-Hydroxy-3-methyl-2-oxobutanoic acid (R05071, EC 1.1.1.86). Catalysed by ketol-acid reductoisomerase: ilvC (Pla110_30060).
Step 3: 3-Hydroxy-3-methyl-2-oxobutanoic acid => (R)-2,3-Dihydroxy-3-methylbutanoate. (R)-2,3-Dihydroxy-3-methylbutanoate + NADP+ <=> 3-Hydroxy-3-methyl-2-oxobutanoic acid + NADPH + H+ (R04440, EC 1.1.1.86). Catalysed by ketol-acid reductoisomerase: ilvC.
* Alternative to steps 2-3: (S)-2-Acetolactate => (R)-2,3-Dihydroxy-3-methylbutanoate. (R)-2,3-Dihydroxy-3-methylbutanoate + NADP+ <=> (S)-2-Acetolactate + NADPH + H+ (R04439, EC 1.1.1.86). Catalysed by ketol-acid reductoisomerase: ilvC.
Step 4: (R)-2,3-Dihydroxy-3-methylbutanoate => 3-Methyl-2-oxobutanoic acid. (R)-2,3-Dihydroxy-3-methylbutanoate <=> 3-Methyl-2-oxobutanoic acid + H2O (R04441, EC 4.2.1.9). Catalysed by dihydroxy-acid dehydratase: ilvD_1 (Pla110_24260), ilvD_2 (Pla110_39490).
Step 5: 3-Methyl-2-oxobutanoic acid <=> L-Valine. L-Valine + 2-Oxoglutarate <=> 3-Methyl-2-oxobutanoic acid + L-Glutamate (R01214, EC 2.6.1.42). Catalysed by branched-chain amino acid aminotransferase: ilvE_1 (Pla110_26500), ilvE_2 (Pla110_46100).
Step 6: New starting compound: 2-Oxobutanoate => (S)-2-Aceto-2-hydroxybutanoate. Pyruvate + 2-Oxobutanoate <=> (S)-2-Aceto-2-hydroxybutanoate + CO2 (R08648, EC 2.2.1.6). Catalysed by acetolactate synthase I/II/III large subunit: ilvB; acetolactate synthase I/III small subunit: ilvH.
Step 7: (S)-2-Aceto-2-hydroxybutanoate <=> (R)-3-Hydroxy-3-methyl-2-oxopentanoate (R05069, EC 1.1.1.86). Catalysed by ketol-acid reductoisomerase: ilvC.
Step 8: (R)-3-Hydroxy-3-methyl-2-oxopentanoate => (R)-2,3-Dihydroxy-3-methylpentanoate. (R)-2,3-Dihydroxy-3-methylpentanoate + NADP+ <=> (R)-3-Hydroxy-3-methyl-2-oxopentanoate + NADPH + H+ (R05068, EC 1.1.1.86). Catalysed by ketol-acid reductoisomerase: ilvC.
Step 9: (R)-2,3-Dihydroxy-3-methylpentanoate => (S)-3-Methyl-2-oxopentanoic acid. (R)-2,3-Dihydroxy-3-methylpentanoate <=> (S)-3-Methyl-2-oxopentanoic acid + H2O (R05070, EC 4.2.1.9). Catalysed by dihydroxy-acid dehydratase: ilvD_1, ilvD_2.
Step 10: (S)-3-Methyl-2-oxopentanoic acid <=> L-Isoleucine. L-Isoleucine + 2-Oxoglutarate <=> (S)-3-Methyl-2-oxopentanoic acid + L-Glutamate (R02199, EC 2.6.1.42). Catalysed by branched-chain amino acid aminotransferase: ilvE_1, ilvE_2.

[Lysine biosynthesis, DAP aminotransferase pathway, aspartate => lysine (module M00527, complete in this genome)]
Step 1: L-Aspartate => 4-Phospho-L-aspartate. ATP + L-Aspartate <=> ADP + 4-Phospho-L-aspartate (R00480, EC 2.7.2.4). Catalysed by aspartate kinase: lysC (Pla110_38470).
Step 2: 4-Phospho-L-aspartate => L-Aspartate 4-semialdehyde. L-Aspartate 4-semialdehyde + Orthophosphate + NADP+ <=> 4-Phospho-L-aspartate + NADPH + H+ (R02291, EC 1.2.1.11). Catalysed by aspartate-semialdehyde dehydrogenase: asd (Pla110_28750).
Step 3: L-Aspartate 4-semialdehyde => (2S,4S)-4-Hydroxy-2,3,4,5-tetrahydrodipicolinate. L-Aspartate 4-semialdehyde + Pyruvate <=> (2S,4S)-4-Hydroxy-2,3,4,5-tetrahydrodipicolinate + H2O (R10147, EC 4.3.3.7). Catalysed by 4-hydroxy-tetrahydrodipicolinate synthase: dapA_1 (Pla110_15450).
Step 4: (2S,4S)-4-Hydroxy-2,3,4,5-tetrahydrodipicolinate => 2,3,4,5-Tetrahydrodipicolinate. 2,3,4,5-Tetrahydrodipicolinate + NAD+ + H2O <=> (2S,4S)-4-Hydroxy-2,3,4,5-tetrahydrodipicolinate + NADH + H+ (R04198, EC 1.17.1.8). Catalysed by 4-hydroxy-tetrahydrodipicolinate reductase: dapB (Pla110_28810). Alternatively: 2,3,4,5-Tetrahydrodipicolinate + NADP+ + H2O <=> (2S,4S)-4-Hydroxy-2,3,4,5-tetrahydrodipicolinate + NADPH + H+ (R04199, EC 1.17.1.8). Catalysed by 4-hydroxy-tetrahydrodipicolinate reductase: dapB.
Step 5: 2,3,4,5-Tetrahydrodipicolinate => LL-2,6-Diaminoheptanedioate. LL-2,6-Diaminoheptanedioate + 2-Oxoglutarate <=> 2,3,4,5-Tetrahydrodipicolinate + L-Glutamate + H2O (R07613, EC 2.6.1.83). Catalysed by LL-diaminopimelate aminotransferase: dapL (Pla110_36680).
Step 6: LL-2,6-Diaminoheptanedioate <=> meso-2,6-Diaminoheptanedioate (R02735, EC 5.1.1.7). Catalysed by diaminopimelate epimerase: dapF (Pla110_30020).
Step 7: meso-2,6-Diaminoheptanedioate => L-Lysine. meso-2,6-Diaminoheptanedioate <=> L-Lysine + CO2 (R00451, EC 4.1.1.20). Catalysed by diaminopimelate decarboxylase: lysA_1 (Pla110_17690), lysA_2 (Pla110_28740).

[Shikimate pathway, phosphoenolpyruvate + erythrose-4P => chorismate (module M00022, complete in this genome)]
Step 1: Phosphoenolpyruvate + D-Erythrose 4-phosphate => 2-Dehydro-3-deoxy-D-arabino-heptonate 7-phosphate. Phosphoenolpyruvate + D-Erythrose 4-phosphate + H2O <=> 2-Dehydro-3-deoxy-D-arabino-heptonate 7-phosphate + Orthophosphate (R01826, EC 2.5.1.54). Catalysed by 3-deoxy-7-phosphoheptulonate synthase: aroF_1 (Pla110_14670); 3-deoxy-7-phosphoheptulonate synthase: aroF_2 (Pla110_32560).
Step 2: 2-Dehydro-3-deoxy-D-arabino-heptonate 7-phosphate => 3-Dehydroquinate. 2-Dehydro-3-deoxy-D-arabino-heptonate 7-phosphate <=> 3-Dehydroquinate + Orthophosphate (R03083, EC 4.2.3.4). Catalysed by 3-dehydroquinate synthase: aroB (Pla110_39070).
Step 3: 3-Dehydroquinate => 3-Dehydroshikimate. 3-Dehydroquinate <=> 3-Dehydroshikimate + H2O (R03084, EC 4.2.1.10). Catalysed by 3-dehydroquinate dehydratase / shikimate dehydrogenase: Pla110_05100, aroE_1 (Pla110_12930).
Step 4: 3-Dehydroshikimate => Shikimate. Shikimate + NADP+ <=> 3-Dehydroshikimate + NADPH + H+ (R02413, EC 1.1.1.25). Catalysed by 3-dehydroquinate dehydratase / shikimate dehydrogenase: Pla110_05100, aroE_1.
Step 5: Shikimate => Shikimate 3-phosphate. ATP + Shikimate <=> ADP + Shikimate 3-phosphate (R02412, EC 2.7.1.71). Catalysed by shikimate kinase: aroL (Pla110_12920).
Step 6: Shikimate 3-phosphate => 5-O-(1-Carboxyvinyl)-3-phosphoshikimate. Phosphoenolpyruvate + Shikimate 3-phosphate <=> Orthophosphate + 5-O-(1-Carboxyvinyl)-3-phosphoshikimate (R03460, EC 2.5.1.19). Catalysed by 3-phosphoshikimate 1-carboxyvinyltransferase: aroA (Pla110_32070).
Step 7: 5-O-(1-Carboxyvinyl)-3-phosphoshikimate => Chorismate. 5-O-(1-Carboxyvinyl)-3-phosphoshikimate <=> Chorismate + Orthophosphate (R01714, EC 4.2.3.5). Catalysed by chorismate synthase: aroC (Pla110_36850).

[Ornithine biosynthesis, glutamate => ornithine (module M00028, complete in this genome)]
Step 1: L-Glutamate => N-Acetyl-L-glutamate. Acetyl-CoA + L-Glutamate <=> CoA + N-Acetyl-L-glutamate (R00259, EC 2.3.1.1). Catalysed by amino-acid N-acetyltransferase: Pla110_28460; glutamate N-acetyltransferase / amino-acid N-acetyltransferase: argJ (Pla110_14920).
Step 2: N-Acetyl-L-glutamate => N-Acetyl-L-glutamate 5-phosphate. ATP + N-Acetyl-L-glutamate <=> ADP + N-Acetyl-L-glutamate 5-phosphate (R02649, EC 2.7.2.8). Catalysed by acetylglutamate kinase: argB (Pla110_29460).
Step 3: N-Acetyl-L-glutamate 5-phosphate => N-Acetyl-L-glutamate 5-semialdehyde. N-Acetyl-L-glutamate 5-semialdehyde + Orthophosphate + NADP+ <=> N-Acetyl-L-glutamate 5-phosphate + NADPH + H+ (R03443, EC 1.2.1.38). Catalysed by N-acetyl-gamma-glutamyl-phosphate reductase: argC (Pla110_14910).
Step 4: N-Acetyl-L-glutamate 5-semialdehyde => N-Acetylornithine. N-Acetylornithine + 2-Oxoglutarate <=> N-Acetyl-L-glutamate 5-semialdehyde + L-Glutamate (R02283, EC 2.6.1.11). Catalysed by acetylornithine/N-succinyldiaminopimelate aminotransferase: argD (Pla110_29450).
Step 5: N-Acetylornithine => L-Ornithine. N-Acetylornithine + H2O <=> Acetate + L-Ornithine (R00669, EC 3.5.1.16). Catalysed by acetylornithine deacetylase: argE_2 (Pla110_35720). Alternatively: N-Acetylornithine + L-Glutamate <=> L-Ornithine + N-Acetyl-L-glutamate (R02282, EC 2.3.1.35). Catalysed by glutamate N-acetyltransferase / amino-acid N-acetyltransferase: argJ.

[Glycolysis, core module involving three-carbon compounds (module M00002, complete in this genome)]
Step 1: Glycerone phosphate <=> D-Glyceraldehyde 3-phosphate. D-Glyceraldehyde 3-phosphate <=> Glycerone phosphate (R01015, EC 5.3.1.1). Catalysed by triosephosphate isomerase (TIM): Pla110_15560.
Step 2: D-Glyceraldehyde 3-phosphate <=> 3-Phospho-D-glyceroyl phosphate. D-Glyceraldehyde 3-phosphate + Orthophosphate + NAD+ <=> 3-Phospho-D-glyceroyl phosphate + NADH + H+ (R01061, EC 1.2.1.12). Catalysed by glyceraldehyde 3-phosphate dehydrogenase (phosphorylating): gapA (Pla110_41310).
Step 3: 3-Phospho-D-glyceroyl phosphate <=> 3-Phospho-D-glycerate. ATP + 3-Phospho-D-glycerate <=> ADP + 3-Phospho-D-glyceroyl phosphate (R01512, EC 2.7.2.3). Catalysed by phosphoglycerate kinase: pgk (Pla110_32010).
Step 4: 3-Phospho-D-glycerate <=> 2-Phospho-D-glycerate. 2-Phospho-D-glycerate <=> 3-Phospho-D-glycerate (R01518, EC 5.4.2.12). Catalysed by 2,3-bisphosphoglycerate-independent phosphoglycerate mutase: Pla110_34530, Pla110_35910.
Step 5: 2-Phospho-D-glycerate <=> Phosphoenolpyruvate. 2-Phospho-D-glycerate <=> Phosphoenolpyruvate + H2O (R00658, EC 4.2.1.11). Catalysed by enolase 1/2/3: eno (Pla110_27980).
Step 6: Phosphoenolpyruvate => Pyruvate. ATP + Pyruvate <=> ADP + Phosphoenolpyruvate (R00200, EC 2.7.1.40). Catalysed by pyruvate kinase: pyk (Pla110_20880).

[Pentose phosphate pathway, non-oxidative phase, fructose-6P => ribose-5P (module M00007, complete in this genome)]
Step 1: D-Fructose 6-phosphate + D-Glyceraldehyde 3-phosphate <=> D-Erythrose 4-phosphate + D-Xylulose 5-phosphate (R01067, EC 2.2.1.1). Catalysed by transketolase: dxs_2 (Pla110_27600), tktB (Pla110_27610).
Step 2: D-Erythrose 4-phosphate + D-Fructose 6-phosphate <=> Sedoheptulose 7-phosphate + D-Glyceraldehyde 3-phosphate. Sedoheptulose 7-phosphate + D-Glyceraldehyde 3-phosphate <=> D-Erythrose 4-phosphate + D-Fructose 6-phosphate (R08575, EC 2.2.1.2). Catalysed by transaldolase: tal (Pla110_04360).
Step 3: Sedoheptulose 7-phosphate + D-Glyceraldehyde 3-phosphate <=> D-Ribose 5-phosphate + D-Xylulose 5-phosphate (R01641, EC 2.2.1.1). Catalysed by transketolase: dxs_2, tktB.
Step 4: D-Xylulose 5-phosphate <=> D-Ribulose 5-phosphate. D-Ribulose 5-phosphate <=> D-Xylulose 5-phosphate (R01529, EC 5.1.3.1). Catalysed by ribulose-phosphate 3-epimerase: rpe (Pla110_45080).
Step 5: D-Ribulose 5-phosphate <=> D-Ribose 5-phosphate. D-Ribose 5-phosphate <=> D-Ribulose 5-phosphate (R01056, EC 5.3.1.6). Catalysed by ribose 5-phosphate isomerase A: rpiA (Pla110_07330); ribose 5-phosphate isomerase B: ywlF (Pla110_19080).

[Serine biosynthesis, glycerate-3P => serine (module M00020, complete in this genome)]
Step 1: 3-Phospho-D-glycerate <=> 3-Phosphonooxypyruvate. 3-Phospho-D-glycerate + NAD+ <=> 3-Phosphonooxypyruvate + NADH + H+ (R01513, EC 1.1.1.95). Catalysed by D-3-phosphoglycerate dehydrogenase / 2-oxoglutarate reductase: serA_1 (Pla110_07280), hprA (Pla110_35780).
Step 2: 3-Phosphonooxypyruvate <=> O-Phospho-L-serine. O-Phospho-L-serine + 2-Oxoglutarate <=> 3-Phosphonooxypyruvate + L-Glutamate (R04173, EC 2.6.1.52). Catalysed by phosphoserine aminotransferase: serC (Pla110_26640).
Step 3: O-Phospho-L-serine => L-Serine. O-Phospho-L-serine + H2O <=> L-Serine + Orthophosphate (R00582, EC 3.1.3.3). Catalysed by phosphoserine phosphatase: pspA_1 (Pla110_29600).

[Citrate cycle, first carbon oxidation, oxaloacetate => 2-oxoglutarate (module M00010, complete in this genome)]
Step 1: Oxaloacetate + Acetyl-CoA => Citrate. Citrate + CoA <=> Acetyl-CoA + H2O + Oxaloacetate (R00351, EC 2.3.3.1, 2.3.3.5). Catalysed by citrate synthase: citZ_2 (Pla110_27520); 2-methylcitrate synthase: citZ_1 (Pla110_02120).
Step 2: Citrate => Isocitrate. Citrate <=> cis-Aconitate + H2O (R01325, EC 4.2.1.3). Catalysed by aconitate hydratase A / 2-methylisocitrate dehydratase: acn (Pla110_16260). Then: Isocitrate <=> cis-Aconitate + H2O (R01900, EC 4.2.1.3). Catalysed by aconitate hydratase A / 2-methylisocitrate dehydratase: acn. Alternatively: Citrate <=> Isocitrate (R01324, EC 4.2.1.3). Catalysed by aconitate hydratase A / 2-methylisocitrate dehydratase: acn.
Step 3: Isocitrate => 2-Oxoglutarate. Isocitrate + NAD+ <=> 2-Oxoglutarate + CO2 + NADH + H+ (R00709, EC 1.1.1.41). Catalysed by isocitrate dehydrogenase (NAD+): icd (Pla110_05940).

[Proline biosynthesis, glutamate => proline (module M00015, complete in this genome)]
Step 1: L-Glutamate => L-Glutamyl 5-phosphate. ATP + L-Glutamate <=> ADP + L-Glutamyl 5-phosphate (R00239, EC 2.7.2.11). Catalysed by glutamate 5-kinase: proB (Pla110_27480).
Step 2: L-Glutamyl 5-phosphate => L-Glutamate 5-semialdehyde. L-Glutamate 5-semialdehyde + Orthophosphate + NADP+ <=> L-Glutamyl 5-phosphate + NADPH + H+ (R03313, EC 1.2.1.41). Catalysed by glutamate-5-semialdehyde dehydrogenase: proA_1 (Pla110_14820).
Step 3: L-Glutamate 5-semialdehyde => (S)-1-Pyrroline-5-carboxylate. L-Glutamate 5-semialdehyde <=> (S)-1-Pyrroline-5-carboxylate + H2O (R03314). Non-enzymatic.
Step 4: (S)-1-Pyrroline-5-carboxylate => L-Proline. L-Proline + NADP+ <=> (S)-1-Pyrroline-5-carboxylate + NADPH + H+ (R01251, EC 1.5.1.2). Catalysed by pyrroline-5-carboxylate reductase: proC (Pla110_06130).

[Arginine biosynthesis, ornithine => arginine (module M00844, complete in this genome)]
Step 1: Carbamoyl phosphate + L-Ornithine => L-Citrulline. Carbamoyl phosphate + L-Ornithine <=> Orthophosphate + L-Citrulline (R01398, EC 2.1.3.3). Catalysed by ornithine carbamoyltransferase: argF (Pla110_29440).
Step 2: L-Citrulline + L-Aspartate => N-(L-Arginino)succinate. ATP + L-Citrulline + L-Aspartate <=> AMP + Diphosphate + N-(L-Arginino)succinate (R01954, EC 6.3.4.5). Catalysed by argininosuccinate synthase: argG (Pla110_29570).
Step 3: N-(L-Arginino)succinate => L-Arginine + Fumarate. N-(L-Arginino)succinate <=> Fumarate + L-Arginine (R01086, EC 4.3.2.1). Catalysed by argininosuccinate lyase: Pla110_02710.

[Cysteine biosynthesis, serine => cysteine (module M00021, complete in this genome)]
Step 1: L-Serine => O-Acetyl-L-serine. L-Serine + Acetyl-CoA <=> O-Acetyl-L-serine + CoA (R00586, EC 2.3.1.30). Catalysed by serine O-acetyltransferase: cysE (Pla110_27850).
Step 2: O-Acetyl-L-serine + Hydrogen sulfide => L-Cysteine. O-Acetyl-L-serine + Hydrogen sulfide <=> L-Cysteine + Acetate (R00897, EC 2.5.1.47). Catalysed by cysteine synthase: cysK (Pla110_26470).

[Histidine biosynthesis, PRPP => histidine (module M00026, partly present)]
Step 1: 5-Phospho-alpha-D-ribose 1-diphosphate => 1-(5-Phospho-D-ribosyl)-ATP. 1-(5-Phospho-D-ribosyl)-ATP + Diphosphate <=> ATP + 5-Phospho-alpha-D-ribose 1-diphosphate (R01071, EC 2.4.2.17). Catalysed by ATP phosphoribosyltransferase: hisG (Pla110_26270).
Step 2: 1-(5-Phospho-D-ribosyl)-ATP => Phosphoribosyl-AMP. Reaction R04035.
Step 3: Phosphoribosyl-AMP => 5-(5-Phospho-D-ribosylaminoformimino)-1-(5-phosphoribosyl)-imidazole-4-carboxamide. Phosphoribosyl-AMP + H2O <=> 5-(5-Phospho-D-ribosylaminoformimino)-1-(5-phosphoribosyl)-imidazole-4-carboxamide (R04037, EC 3.5.4.19). Catalysed by phosphoribosyl-AMP cyclohydrolase: Pla110_26260.
Step 4: 5-(5-Phospho-D-ribosylaminoformimino)-1-(5-phosphoribosyl)-imidazole-4-carboxamide <=> N-(5'-Phospho-D-1'-ribulosylformimino)-5-amino-1-(5''-phospho-D-ribosyl)-4-imidazolecarboxamide (R04640, EC 5.3.1.16). Catalysed by phosphoribosylformimino-5-aminoimidazole carboxamide ribotide isomerase: hisA_1 (Pla110_12890), hisA_2 (Pla110_27400).
Step 5: N-(5'-Phospho-D-1'-ribulosylformimino)-5-amino-1-(5''-phospho-D-ribosyl)-4-imidazolecarboxamide => D-erythro-1-(Imidazol-4-yl)glycerol 3-phosphate. N-(5'-Phospho-D-1'-ribulosylformimino)-5-amino-1-(5''-phospho-D-ribosyl)-4-imidazolecarboxamide + L-Glutamine <=> D-erythro-1-(Imidazol-4-yl)glycerol 3-phosphate + 1-(5'-Phosphoribosyl)-5-amino-4-imidazolecarboxamide + L-Glutamate (R04558, EC 4.3.2.10). Catalysed by imidazole glycerol-phosphate synthase subunit HisF: hisF (Pla110_09570); imidazole glycerol-phosphate synthase subunit HisH: hisH1 (Pla110_12900).
Step 6: D-erythro-1-(Imidazol-4-yl)glycerol 3-phosphate => 3-(Imidazol-4-yl)-2-oxopropyl phosphate. D-erythro-1-(Imidazol-4-yl)glycerol 3-phosphate <=> 3-(Imidazol-4-yl)-2-oxopropyl phosphate + H2O (R03457, EC 4.2.1.19). Catalysed by imidazoleglycerol-phosphate dehydratase: hisB (Pla110_46300).
Step 7: 3-(Imidazol-4-yl)-2-oxopropyl phosphate => L-Histidinol phosphate. L-Histidinol phosphate + 2-Oxoglutarate <=> 3-(Imidazol-4-yl)-2-oxopropyl phosphate + L-Glutamate (R03243, EC 2.6.1.9). Catalysed by histidinol-phosphate aminotransferase: hisC (Pla110_46280).
Step 8: L-Histidinol phosphate => L-Histidinol. L-Histidinol phosphate + H2O <=> L-Histidinol + Orthophosphate (R03013, EC 3.1.3.15). Catalysed by histidinol-phosphatase: hisN_2 (Pla110_23250).
Step 9: L-Histidinol => L-Histidinal. L-Histidinol + NAD+ <=> L-Histidinal + NADH + H+ (R03012, EC 1.1.1.23). Catalysed by histidinol dehydrogenase: hisD (Pla110_14430).
Step 10: L-Histidinal => L-Histidine. L-Histidinal + H2O + NAD+ <=> L-Histidine + NADH + H+ (R01163, EC 1.1.1.23). Catalysed by histidinol dehydrogenase: hisD.

[Tryptophan biosynthesis, chorismate => tryptophan (module M00023, partly present)]
Step 1: Chorismate => Anthranilate. Chorismate + Ammonia <=> Anthranilate + Pyruvate + H2O (R00985, EC 4.1.3.27). Catalysed by anthranilate synthase component I: trpE (Pla110_44830). Alternatively: Chorismate + L-Glutamine <=> Anthranilate + Pyruvate + L-Glutamate (R00986, EC 4.1.3.27). Catalysed by anthranilate synthase component I: trpE.
Step 2: Anthranilate => N-(5-Phospho-D-ribosyl)anthranilate. N-(5-Phospho-D-ribosyl)anthranilate + Diphosphate <=> Anthranilate + 5-Phospho-alpha-D-ribose 1-diphosphate (R01073, EC 2.4.2.18). Catalysed by anthranilate phosphoribosyltransferase: trpD (Pla110_26080).
Step 3: N-(5-Phospho-D-ribosyl)anthranilate <=> 1-(2-Carboxyphenylamino)-1-deoxy-D-ribulose 5-phosphate (R03509, EC 5.3.1.24). Catalysed by phosphoribosylanthranilate isomerase: trpF (Pla110_45720).
Step 4: 1-(2-Carboxyphenylamino)-1-deoxy-D-ribulose 5-phosphate => Indoleglycerol phosphate. 1-(2-Carboxyphenylamino)-1-deoxy-D-ribulose 5-phosphate <=> Indoleglycerol phosphate + CO2 + H2O (R03508, EC 4.1.1.48). Catalysed by indole-3-glycerol phosphate synthase: trpC (Pla110_12330).
Step 5: Indoleglycerol phosphate => L-Tryptophan. L-Serine + Indoleglycerol phosphate <=> L-Tryptophan + D-Glyceraldehyde 3-phosphate + H2O (R02722, EC 4.2.1.20). Catalysed by tryptophan synthase alpha chain: trpA (Pla110_35320); tryptophan synthase beta chain: trpB (Pla110_35310).

[Methionine biosynthesis, aspartate => homoserine => methionine (module M00017, partly present)]
Step 1: L-Aspartate => 4-Phospho-L-aspartate. Reaction R00480 (lysC), as in step 1 of module M00527.
Step 2: 4-Phospho-L-aspartate => L-Aspartate 4-semialdehyde. Reaction R02291 (asd), as in step 2 of module M00527.
Step 3: L-Aspartate 4-semialdehyde => L-Homoserine. L-Homoserine + NAD+ <=> L-Aspartate 4-semialdehyde + NADH + H+ (R01773, EC 1.1.1.3). Catalysed by homoserine dehydrogenase: hom (Pla110_04290). Alternatively: L-Homoserine + NADP+ <=> L-Aspartate 4-semialdehyde + NADPH + H+ (R01775, EC 1.1.1.3). Catalysed by homoserine dehydrogenase: hom.
Step 4: L-Homoserine => O-Succinyl-L-homoserine. Succinyl-CoA + L-Homoserine <=> CoA + O-Succinyl-L-homoserine (R01777, EC 2.3.1.46). Catalysed by homoserine O-acetyltransferase/O-succinyltransferase: metX (Pla110_27570).
Step 5: O-Succinyl-L-homoserine => L-Cystathionine. Reaction R03260.
Step 6: From the product of step 3: L-Homoserine => O-Phospho-L-homoserine. Reaction R01771.
Step 7: O-Phospho-L-homoserine => L-Cystathionine. Reaction R13363.
Step 8: L-Cystathionine => L-Homocysteine. Reaction R01286.
Step 9: L-Homocysteine => L-Methionine. 5-Methyltetrahydrofolate + L-Homocysteine <=> Tetrahydrofolate + L-Methionine (R00946, EC 2.1.1.13). Catalysed by 5-methyltetrahydrofolate--homocysteine methyltransferase: metH (Pla110_06300).

[Phenylalanine biosynthesis, chorismate => phenylpyruvate => phenylalanine (module M00024, partly present)]
Step 1: Chorismate <=> Prephenate (R01715, EC 5.4.99.5). Catalysed by chorismate mutase: aroH (Pla110_15300); chorismate mutase / prephenate dehydratase: pheA (Pla110_15570).
Step 2: Prephenate => Phenylpyruvate. Prephenate <=> Phenylpyruvate + H2O + CO2 (R01373, EC 4.2.1.51). Catalysed by chorismate mutase / prephenate dehydratase: pheA.
Step 3: Phenylpyruvate => L-Phenylalanine. L-Phenylalanine + 2-Oxoglutarate <=> Phenylpyruvate + L-Glutamate (R00694, EC 2.6.1.1, 2.6.1.9). Catalysed by aspartate aminotransferase: Pla110_38310; histidinol-phosphate aminotransferase: hisC.

[Isoleucine biosynthesis, pyruvate => 2-oxobutanoate (module M00535, partly present)]
Step 1: Pyruvate => (R)-2-Methylmalate. Reaction R07399.
Step 2: (R)-2-Methylmalate => 2-Methylmaleate. (R)-2-Methylmalate <=> 2-Methylmaleate + H2O (R03896, EC 4.2.1.35). Catalysed by 3-isopropylmalate/(R)-2-methylmalate dehydratase large subunit: leuC (Pla110_00780); 3-isopropylmalate/(R)-2-methylmalate dehydratase small subunit: leuD (Pla110_00790).
Step 3: 2-Methylmaleate => D-erythro-3-Methylmalate. 2-Methylmaleate + H2O <=> D-erythro-3-Methylmalate (R03898, EC 4.2.1.35). Catalysed by 3-isopropylmalate/(R)-2-methylmalate dehydratase large subunit: leuC; 3-isopropylmalate/(R)-2-methylmalate dehydratase small subunit: leuD.
Step 4: D-erythro-3-Methylmalate => 2-Oxobutanoate. 2-Oxobutanoate + CO2 + NADH + H+ <=> D-erythro-3-Methylmalate + NAD+ (R00994, EC 1.1.1.85). Catalysed by 3-isopropylmalate dehydrogenase: leuB (Pla110_04620).

[Formaldehyde assimilation, ribulose monophosphate pathway (module M00345, partly present)]
Step 1: D-Ribulose 5-phosphate + Formaldehyde <=> D-arabino-Hex-3-ulose 6-phosphate. Reaction R05338.
Step 2: D-arabino-Hex-3-ulose 6-phosphate <=> D-Fructose 6-phosphate. Reaction R05339.
Step 3: D-Fructose 6-phosphate <=> D-Fructose 1,6-bisphosphate. ATP + D-Fructose 6-phosphate <=> ADP + D-Fructose 1,6-bisphosphate (R00756, EC 2.7.1.11). Catalysed by ATP-dependent phosphofructokinase / diphosphate-dependent phosphofructokinase: pfp_1 (Pla110_19420), pfkA (Pla110_31620), pfp_2 (Pla110_44710).
Step 4: D-Fructose 1,6-bisphosphate <=> D-Glyceraldehyde 3-phosphate. D-Fructose 1,6-bisphosphate <=> Glycerone phosphate + D-Glyceraldehyde 3-phosphate (R01068, EC 4.1.2.13). Catalysed by fructose-bisphosphate aldolase, class II: fba (Pla110_12770).

[Further reactions]
* N-Succinyl-2-L-amino-6-oxoheptanedioate => N-Succinyl-LL-2,6-diaminoheptanedioate. N-Succinyl-LL-2,6-diaminoheptanedioate + 2-Oxoglutarate <=> N-Succinyl-2-L-amino-6-oxoheptanedioate + L-Glutamate (R04475, EC 2.6.1.17). Catalysed by acetylornithine/N-succinyldiaminopimelate aminotransferase: argD.
* N-Acetyl-L-citrulline => L-Citrulline. N-Acetyl-L-citrulline + H2O <=> Acetate + L-Citrulline (R09107, EC 3.5.1.16). Catalysed by acetylornithine deacetylase: argE_2.
* L-Threonine => 2-Oxobutanoate. L-Threonine <=> 2-Oxobutanoate + Ammonia (R00996, EC 4.3.1.19). Catalysed by threonine dehydratase: ilvA (Pla110_19830).
* L-Methionine => S-Adenosyl-L-methionine. Orthophosphate + Diphosphate + S-Adenosyl-L-methionine <=> ATP + L-Methionine + H2O (R00177, EC 2.5.1.6). Catalysed by S-adenosylmethionine synthetase: metK (Pla110_19930).
* S-Adenosyl-L-homocysteine => S-Ribosyl-L-homocysteine. S-Adenosyl-L-homocysteine + H2O <=> S-Ribosyl-L-homocysteine + Adenine (R00194, EC 3.2.2.9). Catalysed by adenosylhomocysteine nucleosidase: mtnN (Pla110_26650).
* O-Phospho-L-homoserine => L-Threonine. O-Phospho-L-homoserine + H2O <=> L-Threonine + Orthophosphate (R01466, EC 4.2.3.1). Catalysed by threonine synthase: thrC (Pla110_28680).
* 3-(4-Hydroxyphenyl)pyruvate => L-Tyrosine. L-Tyrosine + 2-Oxoglutarate <=> 3-(4-Hydroxyphenyl)pyruvate + L-Glutamate (R00734, EC 2.6.1.1, 2.6.1.9). Catalysed by aspartate aminotransferase: Pla110_38310; histidinol-phosphate aminotransferase: hisC.
* L-Arogenate => L-Phenylalanine. L-Arogenate <=> L-Phenylalanine + H2O + CO2 (R00691, EC 4.2.1.51). Catalysed by chorismate mutase / prephenate dehydratase: pheA.
* D-Ribose 5-phosphate => 5-Phospho-alpha-D-ribose 1-diphosphate. ATP + D-Ribose 5-phosphate <=> AMP + 5-Phospho-alpha-D-ribose 1-diphosphate (R01049, EC 2.7.6.1). Catalysed by ribose-phosphate pyrophosphokinase: prs_1 (Pla110_02670), prs_2 (Pla110_09820).
* L-Aspartate 4-semialdehyde => L-2,4-Diaminobutanoate. L-Glutamate + L-Aspartate 4-semialdehyde <=> 2-Oxoglutarate + L-2,4-Diaminobutanoate (R06977, EC 2.6.1.76). Catalysed by diaminobutyrate-2-oxoglutarate transaminase: ectB (Pla110_23280).
* Pyruvate => Oxaloacetate. ATP + Pyruvate + HCO3- <=> ADP + Orthophosphate + Oxaloacetate (R00344, EC 6.4.1.1). Catalysed by pyruvate carboxylase: cfiB (Pla110_30720).
* 3-Methyl-2-oxobutanoic acid => alpha-Isopropylmalate. alpha-Isopropylmalate + CoA <=> Acetyl-CoA + 3-Methyl-2-oxobutanoic acid + H2O (R01213, EC 2.3.3.13). Catalysed by 2-isopropylmalate synthase: leuA_1 (Pla110_20360), leuA_2 (Pla110_20910), leuA_3 (Pla110_40240), leuA_4 (Pla110_45270).
* alpha-Isopropylmalate => (2R,3S)-3-Isopropylmalate. (2R,3S)-3-Isopropylmalate <=> alpha-Isopropylmalate (R10170, EC 4.2.1.33). Catalysed by 3-isopropylmalate/(R)-2-methylmalate dehydratase large subunit: leuC; 3-isopropylmalate/(R)-2-methylmalate dehydratase small subunit: leuD.
* (2R,3S)-3-Isopropylmalate => 4-Methyl-2-oxopentanoate. (2R,3S)-3-Isopropylmalate + NAD+ <=> 4-Methyl-2-oxopentanoate + CO2 + NADH + H+ (R10052, EC 1.1.1.85). Catalysed by 3-isopropylmalate dehydrogenase: leuB.
* L-Aspartate <=> Oxaloacetate. L-Aspartate + 2-Oxoglutarate <=> Oxaloacetate + L-Glutamate (R00355, EC 2.6.1.1). Catalysed by aspartate aminotransferase: Pla110_38310.
* L-Aspartate => L-Asparagine. ATP + L-Aspartate + L-Glutamine + H2O <=> AMP + Diphosphate + L-Asparagine + L-Glutamate (R00578, EC 6.3.5.4). Catalysed by asparagine synthase (glutamine-hydrolysing): asnB_1 (Pla110_10650), asnB_2 (Pla110_22900), asnB_3 (Pla110_37510), asnO (Pla110_39530).
* L-Glutamate => L-Glutamine. ATP + L-Glutamate + Ammonia <=> ADP + Orthophosphate + L-Glutamine (R00253, EC 6.3.1.2). Catalysed by glutamine synthetase: glnA_1 (Pla110_02070), glnA_2 (Pla110_03790), glnA_3 (Pla110_05400), glnA_4 (Pla110_32310).
* L-Glutamine => L-Glutamate. 2 L-Glutamate + NADP+ <=> L-Glutamine + 2-Oxoglutarate + NADPH + H+ (R00114, EC 1.4.1.13). Catalysed by glutamate synthase (NADPH) large chain: gltB_2 (Pla110_21200); glutamate synthase (NADPH) small chain: gltB_1 (Pla110_21190).
* Glycine <=> L-Serine. 5,10-Methylenetetrahydrofolate + Glycine + H2O <=> Tetrahydrofolate + L-Serine (R00945, EC 2.1.2.1). Catalysed by glycine hydroxymethyltransferase: glyA (Pla110_14510).
* L-Serine => Pyruvate. L-Serine <=> Pyruvate + Ammonia (R00220, EC 4.3.1.19). Catalysed by threonine dehydratase: ilvA.
* (S)-1-Pyrroline-5-carboxylate => L-Proline. L-Proline + NAD+ <=> (S)-1-Pyrroline-5-carboxylate + NADH + H+ (R01248, EC 1.5.1.2). Catalysed by pyrroline-5-carboxylate reductase: proC.
* O-Phospho-L-serine => L-Cysteine. O-Phospho-L-serine + Hydrogen sulfide <=> L-Cysteine + Orthophosphate (R07274, EC 2.5.1.47). Catalysed by cysteine synthase: cysK.
* L-Histidinol => L-Histidine. L-Histidinol + 2 NAD+ + H2O <=> L-Histidine + 2 NADH + 2 H+ (R01158, EC 1.1.1.23). Catalysed by histidinol dehydrogenase: hisD.
* L-Leucine <=> 4-Methyl-2-oxopentanoate. L-Leucine + 2-Oxoglutarate <=> 4-Methyl-2-oxopentanoate + L-Glutamate (R01090, EC 2.6.1.42). Catalysed by branched-chain amino acid aminotransferase: ilvE_1, ilvE_2.

[Modules complete in this genome]
* Lysine biosynthesis, DAP aminotransferase pathway, aspartate => lysine (M00527)
* Valine/isoleucine biosynthesis, pyruvate => valine / 2-oxobutanoate => isoleucine (M00019)
* Serine biosynthesis, glycerate-3P => serine (M00020)
* Cysteine biosynthesis, serine => cysteine (M00021)
* Shikimate pathway, phosphoenolpyruvate + erythrose-4P => chorismate (M00022)
* Ornithine biosynthesis, glutamate => ornithine (M00028)
* Ectoine biosynthesis, aspartate => ectoine (M00033)
* Citrate cycle, first carbon oxidation, oxaloacetate => 2-oxoglutarate (M00010)
* Glycolysis, core module involving three-carbon compounds (M00002)
* PRPP biosynthesis, ribose-5P => PRPP (M00005)
* Pentose phosphate pathway, non-oxidative phase, fructose-6P => ribose-5P (M00007)
* Proline biosynthesis, glutamate => proline (M00015)
* Isoleucine biosynthesis, threonine => 2-oxobutanoate => isoleucine (M00570)
* Leucine biosynthesis, 2-oxoisovalerate => 2-oxoisocaproate (M00432)
* Arginine biosynthesis, ornithine => arginine (M00844)
